AGORA2 Escherichia coli KTE2: Plant polysaccharide degradation
Organism: Escherichia coli KTE2
6 reactions and 5 genes.

1. UDP-apiose:apigenin 7-O-beta-D-glucoside 2-O-beta-D-apiofuranosyltransferase (ABGAFT)
   Apigenin 7-O-beta-D-glucoside + UDP-apiose <=> Apigenin 7-O-[beta-D-apiosyl-(1->2)-beta-D-glucoside] + H+ + UDP  (cytosol)
   Genes: WCA_RS15570

2. ATP:L-arabinose 1-phosphotransferase (ARABPT)
   L-arabinose + ATP <=> ADP + beta-L-Arabinose 1-phosphate  (cytosol)
   Genes: WCA_RS20445 or WP_000144068.1

3. a-galactosidase (melibiose) (GALS3), EC 3.2.1.22
   H2O + Melibiose => D-Galactose + D-glucose  (cytosol)
   Genes: WCA_RS19285

4. a-galactosidase (stachyose) (STYSGH), EC 3.2.1.22
   H2O + Stachyose <=> D-Galactose + Raffinose  (cytosol)
   Genes: WCA_RS19285

5. Raffinose galactohydrolase (RAFGH), EC 3.2.1.22
   H2O + Raffinose => D-Galactose + Sucrose  (cytosol)
   Genes: WCA_RS19285

6. Vicianin hydrolase (VCNH)
   Benzaldehyde cyanohydrin + Vicianose <=> H2O + (R)-Vicianin  (cytosol)
   Genes: WCA_RS21530

Genes: WCA_RS15570, WCA_RS20445, WP_000144068.1, WCA_RS19285, WCA_RS21530